One subsystem of KBase model GCF_000400935.1, a genome-scale metabolic model of Spiroplasma chrysopicola DF-1: 10 reactions.
The model file names no subsystems; reactions are grouped by the subsystem or pathway that their identifiers have in BiGG, VMH, KEGG or MetaCyc, so a group may be only a fragment of its pathway.

- ATP + heptosyl-heptosyl-kdo2-lipidA => ADP + 4 H+ + phospho-heptosyl-heptosyl-kdo2-lipidA in the cytosol. LPS heptose kinase I (LPS core synthesis), no gene assigned.
- ADP-L-glycero-D-manno-heptose + phospho-heptosyl-heptosyl-kdo2-lipidA => ADP + heptosyl-phospho-heptosyl-heptosyl-kdo2-lipidA in the cytosol. heptosyltransferase III (LPS core synthesis), no gene assigned.
- ATP + heptosyl-phospho-heptosyl-heptosyl-kdo2-lipidA => ADP + H+ + phospho-heptosyl-phospho-heptosyl-heptosyl-kdo2-lipidA in the cytosol. LPS heptose kinase II (LPS core synthesis), no gene assigned.
- CMP-KDO + phospho-heptosyl-phospho-heptosyl-heptosyl-kdo2-lipidA => CMP + H+ + kdo-phospho-heptosyl-phospho-heptosyl-heptosyl-kdo2-lipidA in the cytosol. 3-deoxy-D-manno-octulosonic acid transferase III (LPS core biosynthesis), no gene assigned.
- 4 H+ + dTDP-rhamnose + kdo-phospho-heptosyl-phospho-heptosyl-heptosyl-kdo2-lipidA => dTDP + inner core oligosaccharide lipid A in the cytosol. rhamnosyltransferase I (LPS core biosynthesis), no gene assigned.
- UDP-glucose + inner core oligosaccharide lipid A => UDP + 4 H+ + glucosyl-inner core oligosaccharide lipid A in the cytosol. glucosyltransferase I (LPS core synthesis), no gene assigned.
- UDP-glucose + glucosyl-inner core oligosaccharide lipid A => UDP + galactosyl-glucosyl-inner core oligosaccharide lipid A in the cytosol. galactosyltransferase I (LPS core synthesis), no gene assigned.
- UDP-glucose + galactosyl-glucosyl-inner core oligosaccharide lipid A => UDP + glucosyl-galactosyl-glucosyl-inner core oligosaccharide lipid A in the cytosol. glucosyltransferase II (LPS core synthesis), no gene assigned.
- UDP-glucose + glucosyl-galactosyl-glucosyl-inner core oligosaccharide lipid A => UDP + glucosyl-glucosyl-galactosyl-glucosyl-inner core oligosaccharide lipid A in the cytosol. glucosyltransferase III (LPS core synthesis), no gene assigned.
- ADP-L-glycero-D-manno-heptose + glucosyl-glucosyl-galactosyl-glucosyl-inner core oligosaccharide lipid A => ADP + core oligosaccharide lipid A in the cytosol. heptosyltransferase IV (LPS core synthesis), no gene assigned.

Subsystem: Lipopolysaccharide Biosynthesis / Recycling